Tetrahydrobiopterin metabolism in Streptococcus pneumoniae GA56113
Subsystem of AGORA2 Streptococcus pneumoniae GA56113, a genome-scale metabolic model of Streptococcus pneumoniae GA56113, version 2.01. It holds 3 reactions and 2 genes.

- 6,7-dihydrobiopterin + H+ + NADH → NAD+ + 5,6,7,8-tetrahydrobiopterin in the cytosol. 6, 7-Dihydropteridine Reductase (EC 1.5.1.34), encoded by CN22_RS06495. MetaNetX MNXR97436.
- GTP + H2O → 7,8-dihydroneopterin 3-triphosphate(4-) + Formate + H+ in the cytosol. GTP Cyclohydrolase I (EC 3.5.4.16), encoded by 1105116.3.297_1.peg. Rhea 17476; KEGG R00424; MetaNetX MNXR100453.
- 6,7-dihydrobiopterin + H+ + NADPH → NADP+ + 5,6,7,8-tetrahydrobiopterin in the cytosol. NADPH:6, 7-Dihydropteridine Oxidoreductase Ec:1.5.1.34, encoded by CN22_RS06495. MetaNetX MNXR105334.

Genes: CN22_RS06495, 1105116.3.297_1.peg